Model Exported from COBRA Toolbox (emilpaulitz/PCM): MetaCyc:2-carboxy-1,4-naphthoquinol biosynthesis
Organism: an organism or community that the file does not name
7 reactions.

reaction | equation | compartment | EC | gene rule | PMID
R01717: chorismate hydroxymutase | 2 H+, proton + Chorismate <-> Isochorismate | chloroplast | 5.4.4.2 | - | -
R08165: 2-succinyl-5-enolpyruvyl-6-hydroxy-3-cyclohexene-1-carboxylate synthase | alpha-Ketoglutarate, 2-Oxoglutarate + 2 H+, proton + Isochorismate -> CO2, carbon dioxide + 2-Succinyl-5-enolpyruvyl-6-hydroxy-3-cyclohexene-1-carboxylate | chloroplast | 2.2.1.9 | - | -
R08166: 2-succinyl-6-hydroxy-2,4-cyclohexadiene-1-carboxylate synthase | 2-Succinyl-5-enolpyruvyl-6-hydroxy-3-cyclohexene-1-carboxylate -> Pyruvate + H+, proton + (1R,6R)-6-Hydroxy-2-succinylcyclohexa-2,4-diene-1-carboxylate | chloroplast | 4.2.99.20 | - | -
R04030: O-succinylbenzoate:CoA ligase (AMP-forming) | Adenosine 5-triphosphate + CoA + 3 H+, proton + 2-Succinylbenzoate -> Diphosphate, Pyrophosphate + Adenosine 5-monophosphate + 2-Succinylbenzoyl-CoA | chloroplast | 6.2.1.26 | - | -
R07263: 4-(2-carboxyphenyl)-4-oxobutanoyl-CoA dehydratase (cyclizing) | 2-Succinylbenzoyl-CoA -> H2O, water + 1,4-Dihydroxy-2-naphthoyl-CoA | chloroplast | 4.1.3.36 | - | -
R07262: 1,4-dihydroxy-2-naphthoyl-CoA hydrolase | H2O, water + 1,4-Dihydroxy-2-naphthoyl-CoA <-> CoA + 4 H+, proton + 1,4-Dihydroxy-2-naphthoate | chloroplast | 3.1.2.28 | unknown gene | -
R04031: (1R,6R)-6-hydroxy-2-succinylcyclohexa-2,4-diene-1-carboxylate hydrolyase (2-succinylbenzoate-forming) | (1R,6R)-6-Hydroxy-2-succinylcyclohexa-2,4-diene-1-carboxylate -> H2O, water + 2-Succinylbenzoate | chloroplast | 4.2.1.113 | - | -